Pentose phosphate pathway - Stenotrophomonas sp. SBJS02
KEGG pathway stej00030
Organism: Stenotrophomonas sp. SBJS02 (Prokaryotes > Bacteria > other Gammaproteobacteria > Stenotrophomonas)
Genes are placed on KEGG's reference pathway by orthology. The organism may not use every step.
Class: Metabolism > Carbohydrate metabolism

[Pentose phosphate pathway (Pentose phosphate cycle) (module M00004, complete in this genome)]
1) beta-D-Glucose 6-phosphate => D-Glucono-1,5-lactone 6-phosphate. beta-D-Glucose 6-phosphate + NADP+ <=> D-Glucono-1,5-lactone 6-phosphate + NADPH + H+ (R02736, EC 1.1.1.363, 1.1.1.49). Catalysed by glucose-6-phosphate 1-dehydrogenase: zwf (FQS62_008650). Alternatively: beta-D-Glucose 6-phosphate + NAD+ <=> D-Glucono-1,5-lactone 6-phosphate + NADH + H+ (R10907, EC 1.1.1.363). Catalysed by glucose-6-phosphate 1-dehydrogenase: zwf.
2) D-Glucono-1,5-lactone 6-phosphate => 6-Phospho-D-gluconate. D-Glucono-1,5-lactone 6-phosphate + H2O <=> 6-Phospho-D-gluconate (R02035, EC 3.1.1.31). Catalysed by 6-phosphogluconolactonase: pgl (FQS62_008640).
3) 6-Phospho-D-gluconate => D-Ribulose 5-phosphate. 6-Phospho-D-gluconate + NADP+ <=> D-Ribulose 5-phosphate + CO2 + NADPH + H+ (R01528, EC 1.1.1.44). Catalysed by 6-phosphogluconate dehydrogenase: gnd (FQS62_018995). Alternatively: 6-Phospho-D-gluconate + NAD+ <=> D-Ribulose 5-phosphate + CO2 + NADH + H+ (R10221, EC 1.1.1.343). Catalysed by 6-phosphogluconate dehydrogenase: gnd.
4) D-Ribulose 5-phosphate <=> D-Xylulose 5-phosphate (R01529, EC 5.1.3.1). Catalysed by ribulose-phosphate 3-epimerase: rpe (FQS62_020370).
5) From the product of step 3: D-Ribulose 5-phosphate <=> D-Ribose 5-phosphate. D-Ribose 5-phosphate <=> D-Ribulose 5-phosphate (R01056, EC 5.3.1.6). Catalysed by ribose 5-phosphate isomerase A: rpiA (FQS62_018170).
6) D-Ribose 5-phosphate + D-Xylulose 5-phosphate <=> Sedoheptulose 7-phosphate + D-Glyceraldehyde 3-phosphate. Sedoheptulose 7-phosphate + D-Glyceraldehyde 3-phosphate <=> D-Ribose 5-phosphate + D-Xylulose 5-phosphate (R01641, EC 2.2.1.1). Catalysed by transketolase: tkt (FQS62_017885).
7) Sedoheptulose 7-phosphate + D-Glyceraldehyde 3-phosphate <=> D-Erythrose 4-phosphate + D-Fructose 6-phosphate (R08575, EC 2.2.1.2). Catalysed by transaldolase: FQS62_003730.
8) D-Erythrose 4-phosphate + D-Xylulose 5-phosphate <=> D-Fructose 6-phosphate + D-Glyceraldehyde 3-phosphate. D-Fructose 6-phosphate + D-Glyceraldehyde 3-phosphate <=> D-Erythrose 4-phosphate + D-Xylulose 5-phosphate (R01067, EC 2.2.1.1). Catalysed by transketolase: tkt.
9) D-Fructose 6-phosphate <=> alpha-D-Glucose 6-phosphate. alpha-D-Glucose 6-phosphate <=> D-Fructose 6-phosphate (R13199, EC 5.3.1.9). Catalysed by glucose-6-phosphate isomerase: pgi (FQS62_008590).
10) alpha-D-Glucose 6-phosphate <=> beta-D-Glucose 6-phosphate (R02739, EC 5.3.1.9). Catalysed by glucose-6-phosphate isomerase: pgi.

[Entner-Doudoroff pathway, glucose-6P => glyceraldehyde-3P + pyruvate (module M00008, complete in this genome)]
1) beta-D-Glucose 6-phosphate => D-Glucono-1,5-lactone 6-phosphate. Reaction R02736 (zwf), as in step 1 of module M00004.
2) D-Glucono-1,5-lactone 6-phosphate => 6-Phospho-D-gluconate. Reaction R02035 (pgl), as in step 2 of module M00004.
3) 6-Phospho-D-gluconate => 2-Dehydro-3-deoxy-6-phospho-D-gluconate. 6-Phospho-D-gluconate <=> 2-Dehydro-3-deoxy-6-phospho-D-gluconate + H2O (R02036, EC 4.2.1.12). Catalysed by phosphogluconate dehydratase: edd (FQS62_008635).
4) 2-Dehydro-3-deoxy-6-phospho-D-gluconate <=> D-Glyceraldehyde 3-phosphate + Pyruvate (R05605, EC 4.1.2.14). Catalysed by 2-dehydro-3-deoxyphosphogluconate aldolase / (4S)-4-hydroxy-2-oxoglutarate aldolase: eda (FQS62_000350), eda (FQS62_008630).

[Further reactions]
* D-Fructose 6-phosphate => D-Fructose 1,6-bisphosphate. ATP + D-Fructose 6-phosphate <=> ADP + D-Fructose 1,6-bisphosphate (R00756, EC 2.7.1.11). Catalysed by ATP-dependent phosphofructokinase / diphosphate-dependent phosphofructokinase: FQS62_018275.
* D-Fructose 1,6-bisphosphate <=> D-Glyceraldehyde 3-phosphate. D-Fructose 1,6-bisphosphate <=> Glycerone phosphate + D-Glyceraldehyde 3-phosphate (R01068, EC 4.1.2.13). Catalysed by fructose-bisphosphate aldolase, class I: FQS62_017810.
* D-Ribose 5-phosphate <=> 5-Phospho-alpha-D-ribose 1-diphosphate. ATP + D-Ribose 5-phosphate <=> AMP + 5-Phospho-alpha-D-ribose 1-diphosphate (R01049, EC 2.7.6.1). Catalysed by ribose-phosphate pyrophosphokinase: FQS62_003915.
* 2-Dehydro-3-deoxy-D-gluconate => 2-Dehydro-3-deoxy-6-phospho-D-gluconate. ATP + 2-Dehydro-3-deoxy-D-gluconate <=> ADP + 2-Dehydro-3-deoxy-6-phospho-D-gluconate (R01541, EC 2.7.1.45). Catalysed by 2-dehydro-3-deoxygluconokinase: FQS62_012285.
* D-Fructose 6-phosphate <=> D-Fructose 1,6-bisphosphate. Diphosphate + D-Fructose 6-phosphate <=> Orthophosphate + D-Fructose 1,6-bisphosphate (R00764, EC 2.7.1.90). Catalysed by ATP-dependent phosphofructokinase / diphosphate-dependent phosphofructokinase: FQS62_018275.
* D-Fructose 1,6-bisphosphate => D-Fructose 6-phosphate. D-Fructose 1,6-bisphosphate + H2O <=> D-Fructose 6-phosphate + Orthophosphate (R00762, EC 3.1.3.11). Catalysed by fructose-1,6-bisphosphatase I: FQS62_000305.
* alpha-D-Glucose 6-phosphate <=> beta-D-Fructose 6-phosphate (R02740, EC 5.3.1.9). Catalysed by glucose-6-phosphate isomerase: pgi.
* D-Gluconic acid <=> 2-Keto-D-gluconic acid. D-Gluconic acid + NADP+ <=> 2-Keto-D-gluconic acid + NADPH + H+ (R01739, EC 1.1.1.215). Catalysed by glyoxylate/hydroxypyruvate/2-ketogluconate reductase: FQS62_015930.
* D-Gluconic acid => 2-Keto-D-gluconic acid. D-Gluconic acid + FAD <=> 2-Keto-D-gluconic acid + FADH2 (R01741, EC 1.1.99.3). Catalysed by gluconate 2-dehydrogenase (acceptor) , cytochrome c subunit: FQS62_008460.
* D-Ribose <=> D-Ribose 5-phosphate. ATP + D-Ribose <=> ADP + D-Ribose 5-phosphate (R01051, EC 2.7.1.15). Catalysed by ribokinase: FQS62_003515.
* alpha-D-Ribose 1-phosphate <=> D-Ribose 5-phosphate (R01057, EC 5.4.2.2). Catalysed by phosphomannomutase / phosphoglucomutase: FQS62_001615, FQS62_002840.
* Deoxyribose <=> 2-Deoxy-D-ribose 5-phosphate. 2-Deoxy-D-ribose 5-phosphate + ADP <=> Deoxyribose + ATP (R02750, EC 2.7.1.15). Catalysed by ribokinase: FQS62_003515.
* D-Glucose => D-Glucono-1,5-lactone. D-Glucose + Ubiquinone <=> D-Glucono-1,5-lactone + Ubiquinol (R06620, EC 1.1.5.2). Catalysed by quinoprotein glucose dehydrogenase: FQS62_014495.

[Modules complete in this genome]
* Pentose phosphate pathway (Pentose phosphate cycle) (M00004)
* PRPP biosynthesis, ribose-5P => PRPP (M00005)
* Pentose phosphate pathway, oxidative phase, glucose-6P => ribulose-5P (M00006)
* Pentose phosphate pathway, non-oxidative phase, fructose-6P => ribose-5P (M00007)
* Entner-Doudoroff pathway, glucose-6P => glyceraldehyde-3P + pyruvate (M00008)
